Transport, extracellular in Lactococcus lactis subsp. lactis Il1403
Subsystem of AGORA 1.03 Lactococcus lactis subsp. lactis Il1403, a genome-scale metabolic model of Lactococcus lactis subsp. lactis Il1403. It holds 141 reactions and 110 genes.

reaction | equation | compartment | EC | gene rule | PMID
1,2 diacylglycerol transport (extracellular to cytoplasm, n-C18:0) | 1,2-Diacyl-sn-glycerol (dioctadecanoyl, n-C18:0) [extracellular space] → 1,2-Diacyl-sn-glycerol (dioctadecanoyl, n-C18:0) [cytosol] | several | - | - | -
3-Methyl-2-oxopentanoate transport via proton symport reversible | 3-methyl-2-oxopentanoate [extracellular space] + H+ [extracellular space] ⇌ 3-methyl-2-oxopentanoate [cytosol] + H+ [cytosol] | several | - | - | -
4-aminobenzoic acid transport via proton symport | 4-Aminobenzoate [extracellular space] + H+ [extracellular space] → 4-Aminobenzoate [cytosol] + H+ [cytosol] | several | - | - | -
4-Hydroxybenzoate transport via proton symport | 4-hydroxybenzoate [extracellular space] + H+ [extracellular space] ⇌ 4-hydroxybenzoate [cytosol] + H+ [cytosol] | several | - | - | -
Acetaldehyde Reversible Transport | acetaldehyde [extracellular space] ⇌ acetaldehyde [cytosol] | several | - | - | -
N-Acetyl-D-glucosamine transport via PEP:Pyr PTS | N-acetyl-D-glucosamine [extracellular space] + Phosphoenolpyruvate [cytosol] → N-acetyl-D-glucosamine 6-phosphate(2-) [cytosol] + pyruvate [cytosol] | several | - | unknown genes and g.613.peg.198 and g.613.peg.802 | -
Acetate Reversible Transport via Proton Symport | acetate [extracellular space] + H+ [extracellular space] ⇌ acetate [cytosol] + H+ [cytosol] | several | - | - | -
L-alanyl-L-aspartate transport via ABC system | L-alanyl-L-aspartate [extracellular space] + ATP [cytosol] + H2O [cytosol] → ADP [cytosol] + L-alanyl-L-aspartate [cytosol] + H+ [cytosol] + phosphate [cytosol] | several | - | (g.613.peg.1970 or g.613.peg.1233) or (g.613.peg.1885 or g.613.peg.1851) or g.613.peg.1522 or (g.613.peg.1218 or g.613.peg.1731 or g.613.peg.1697 or g.613.peg.1533) | -
L-alanyl-L-glutamine transport via ABC system | L-alanyl-L-glutamine [extracellular space] + ATP [cytosol] + H2O [cytosol] → ADP [cytosol] + L-alanyl-L-glutamine [cytosol] + H+ [cytosol] + phosphate [cytosol] | several | - | (g.613.peg.1970 or g.613.peg.1233) or (g.613.peg.1885 or g.613.peg.1851) or g.613.peg.1522 or (g.613.peg.1697 or g.613.peg.1533 or g.613.peg.1218 or g.613.peg.1731) | -
L-alanyl-L-glutamate transport via ABC system | L-alanyl-L-glutamate [extracellular space] + ATP [cytosol] + H2O [cytosol] → ADP [cytosol] + L-alanyl-L-glutamate [cytosol] + H+ [cytosol] + phosphate [cytosol] | several | - | (g.613.peg.1233 or g.613.peg.1970) or (g.613.peg.1851 or g.613.peg.1885) or g.613.peg.1522 or (g.613.peg.1218 or g.613.peg.1731 or g.613.peg.1697 or g.613.peg.1533) | -
L-alanylglycine transport via ABC system | L-alanylglycine [extracellular space] + ATP [cytosol] + H2O [cytosol] → ADP [cytosol] + L-alanylglycine [cytosol] + H+ [cytosol] + phosphate [cytosol] | several | - | (g.613.peg.1233 or g.613.peg.1970) or (g.613.peg.1851 or g.613.peg.1885) or g.613.peg.1522 or (g.613.peg.1218 or g.613.peg.1731 or g.613.peg.1697 or g.613.peg.1533) | -
L-alanyl-L-histidine transport via ABC system | L-alanyl-L-histidine [extracellular space] + ATP [cytosol] + H2O [cytosol] → ADP [cytosol] + L-alanyl-L-histidine [cytosol] + H+ [cytosol] + phosphate [cytosol] | several | - | (g.613.peg.1233 or g.613.peg.1970) or (g.613.peg.1885 or g.613.peg.1851) or g.613.peg.1522 or (g.613.peg.1218 or g.613.peg.1731 or g.613.peg.1533 or g.613.peg.1697) | -
L-alanyl-L-leucine transport via ABC system | L-alanyl-L-leucine [extracellular space] + ATP [cytosol] + H2O [cytosol] → ADP [cytosol] + L-alanyl-L-leucine [cytosol] + H+ [cytosol] + phosphate [cytosol] | several | - | (g.613.peg.1233 or g.613.peg.1970) or (g.613.peg.1885 or g.613.peg.1851) or g.613.peg.1522 or (g.613.peg.1697 or g.613.peg.1533 or g.613.peg.1218 or g.613.peg.1731) | -
L-alanyl-L-threonine transport via ABC system | L-alanyl-L-threonine [extracellular space] + ATP [cytosol] + H2O [cytosol] → ADP [cytosol] + L-alanyl-L-threonine [cytosol] + H+ [cytosol] + phosphate [cytosol] | several | - | (g.613.peg.1233 or g.613.peg.1970) or (g.613.peg.1851 or g.613.peg.1885) or g.613.peg.1522 or (g.613.peg.1731 or g.613.peg.1218 or g.613.peg.1533 or g.613.peg.1697) | -
L-Alanine Reversible Transport via Proton Symport | L-alanine [extracellular space] + H+ [extracellular space] ⇌ L-alanine [cytosol] + H+ [cytosol] | several | - | - | -
arbutin transport via PEP:Pyr PTS | Arbutin [extracellular space] + Phosphoenolpyruvate [cytosol] → Arbutin 6-phosphate [cytosol] + pyruvate [cytosol] | several | - | g.613.peg.392 and g.613.peg.198 and g.613.peg.802 and g.613.peg.392 and g.613.peg.392 | -
L-arabinose transport via ABC system | L-arabinose [extracellular space] + ATP [cytosol] + H2O [cytosol] → ADP [cytosol] + L-arabinose [cytosol] + H+ [cytosol] + phosphate [cytosol] | several | 3.6.3.17 | (g.613.peg.855 and g.613.peg.114 and g.613.peg.146) or g.613.peg.1898 | -
L arginine transport in via proton symport | L-argininium(1+) [extracellular space] + H+ [extracellular space] → L-argininium(1+) [cytosol] + H+ [cytosol] | several | - | - | -
Y+Lat2 Utilized Transport | L-argininium(1+) [extracellular space] + Ornithine [cytosol] ⇌ L-argininium(1+) [cytosol] + Ornithine [extracellular space] | several | - | g.613.peg.1582 or g.613.peg.1723 or g.613.peg.1538 | -
arsenobetaine transport in via ABC system | Arsenobetaine [extracellular space] + ATP [cytosol] + H2O [cytosol] → ADP [cytosol] + Arsenobetaine [cytosol] + H+ [cytosol] + phosphate [cytosol] | several | - | g.613.peg.66 and g.613.peg.394 and g.613.peg.66 | -
L-asparagine reversible transport via proton symport | L-asparagine [extracellular space] + H+ [extracellular space] ⇌ L-asparagine [cytosol] + H+ [cytosol] | several | - | - | -
L-aspartate reversible transport via proton symport | L-aspartate(1-) [extracellular space] + H+ [extracellular space] ⇌ L-aspartate(1-) [cytosol] + H+ [cytosol] | several | - | - | -
Biotin transport via ABC system | ATP [cytosol] + Biotin [extracellular space] + H2O [cytosol] → ADP [cytosol] + Biotin [cytosol] + H+ [cytosol] + phosphate [cytosol] | several | - | g.613.peg.1703 or g.613.peg.1429 | -
Calcium transport via proton antiport, irreversible | calcium(2+) [extracellular space] + H+ [cytosol] → calcium(2+) [cytosol] + H+ [extracellular space] | several | - | unknown gene | -
cadmium transport out via ABC system | ATP [cytosol] + Cadmium [cytosol] + H2O [cytosol] → ADP [cytosol] + Cadmium [extracellular space] + H+ [cytosol] + phosphate [cytosol] | several | 3.6.3.3, 3.6.3.46 | g.613.peg.834 or g.613.peg.2008 | -
cadmium transport out via antiport, reversible | Cadmium [cytosol] + H+ [extracellular space] + potassium [extracellular space] ⇌ Cadmium [extracellular space] + H+ [cytosol] + potassium [cytosol] | several | - | g.613.peg.60 | -
potassium transport via uniport reversible (facilitated diffusion) | potassium [extracellular space] ⇌ potassium [cytosol] | several | - | g.613.peg.822 | -
Zinc transport out via antiport | H+ [extracellular space] + potassium [extracellular space] + Zinc [cytosol] ⇌ H+ [cytosol] + potassium [cytosol] + Zinc [extracellular space] | several | - | g.613.peg.60 | -
zinc transport via ABC system | ATP [cytosol] + H2O [cytosol] + Zinc [extracellular space] → ADP [cytosol] + H+ [cytosol] + phosphate [cytosol] + Zinc [cytosol] | several | 3.6.3.5 | g.613.peg.1859 and g.613.peg.1247 and g.613.peg.1113 | -
cellobiose transport via PEPPyr PTS | cellobiose [extracellular space] + Phosphoenolpyruvate [cytosol] → 6-Phospho-beta-D-glucosyl-(1,4)-D-glucose [cytosol] + pyruvate [cytosol] | several | - | ((g.613.peg.2263 or g.613.peg.1541 or g.613.peg.1796 or g.613.peg.1289) and g.613.peg.1824) or g.613.peg.1943 | -
L-cysteinylglycine transport via ABC system | ATP [cytosol] + L-cysteinylglycine [extracellular space] + H2O [cytosol] → ADP [cytosol] + L-cysteinylglycine [cytosol] + H+ [cytosol] + phosphate [cytosol] | several | - | (g.613.peg.1970 or g.613.peg.1233) or (g.613.peg.1851 or g.613.peg.1885) or g.613.peg.1522 or (g.613.peg.1697 or g.613.peg.1533 or g.613.peg.1731 or g.613.peg.1218) | -
CO2 Transporter via Diffusion | CO2 [extracellular space] ⇌ CO2 [cytosol] | several | - | unknown gene | -
cobalt transport in/out via permease (no H+) | Co2+ [cytosol] ⇌ Co2+ [extracellular space] | several | - | g.613.peg.893 or g.613.peg.657 or g.613.peg.2301 | -
Crotono-betaine ABC transport | ATP [cytosol] + crotonobetaine [extracellular space] + H2O [cytosol] → ADP [cytosol] + crotonobetaine [cytosol] + H+ [cytosol] + phosphate [cytosol] | several | - | g.613.peg.66 and g.613.peg.394 and g.613.peg.66 | -
L-cysteine transport via ABC system | ATP [cytosol] + L-cysteine [extracellular space] + H2O [cytosol] → ADP [cytosol] + L-cysteine [cytosol] + H+ [cytosol] + phosphate [cytosol] | several | 3.6.3.21 | g.613.peg.1209 or g.613.peg.488 | -
diacetyl transport out via proton antiport | Diacetyl [cytosol] + H+ [extracellular space] → Diacetyl [extracellular space] + H+ [cytosol] | several | - | - | -
D-Alanine Transport via Proton Symport | D-alanine [extracellular space] + H+ [extracellular space] ⇌ D-alanine [cytosol] + H+ [cytosol] | several | - | (g.613.peg.2349 or g.613.peg.1024) or ((g.613.peg.2349 or g.613.peg.1024) and unknown gene) | -
deoxycytidine transport in via proton symport reversible | Deoxycytidine [extracellular space] + H+ [extracellular space] ⇌ Deoxycytidine [cytosol] + H+ [cytosol] | several | - | - | -
Deoxyribose transport via ABC system | ATP [cytosol] + 2-deoxy-D-ribose [extracellular space] + H2O [cytosol] → ADP [cytosol] + 2-deoxy-D-ribose [cytosol] + H+ [cytosol] + phosphate [cytosol] | several | - | g.613.peg.801 and g.613.peg.645 and g.613.peg.283 and g.613.peg.777 | -
d_Serine transport via proton symport | H+ [extracellular space] + D-serine [extracellular space] ⇌ H+ [cytosol] + D-serine [cytosol] | several | - | g.613.peg.2349 or g.613.peg.1024 | -
Ethanol Reversible Transport | ethanol [extracellular space] ⇌ ethanol [cytosol] | several | - | - | -
iron (II) transport via ABC system | ATP [cytosol] + Fe2+ [extracellular space] + H2O [cytosol] → ADP [cytosol] + Fe2+ [cytosol] + H+ [cytosol] + phosphate [cytosol] | several | - | g.613.peg.1472 | -
Fe2 NAD oxidoreductase | 2 Fe2+ + H+ + NAD+ ⇌ 2 Fe3+ + NADH | cytosol | - | g.613.peg.1367 | -
iron (III) transport via ABC system | ATP [cytosol] + Fe3+ [extracellular space] + H2O [cytosol] → ADP [cytosol] + Fe3+ [cytosol] + H+ [cytosol] + phosphate [cytosol] | several | 3.6.3.30 | unknown gene | -
Folate secretion | Folate [cytosol] → Folate [extracellular space] | several | - | - | -
formate transport in via proton symport | Formate [extracellular space] + H+ [extracellular space] ⇌ Formate [cytosol] + H+ [cytosol] | several | - | - | -
D-fructose transport via PEP:Pyr PTS | D-Fructose [extracellular space] + Phosphoenolpyruvate [cytosol] → D-Fructose 1-phosphate [cytosol] + pyruvate [cytosol] | several | - | g.613.peg.471 and g.613.peg.471 and g.613.peg.198 and g.613.peg.802 and g.613.peg.471 | -
Galactitol transport via PEP:Pyr PTS | galactitol [extracellular space] + Phosphoenolpyruvate [cytosol] → Galactitol 1-phosphate [cytosol] + pyruvate [cytosol] | several | - | unknown gene and g.613.peg.198 and g.613.peg.802 and unknown genes | -
D-galactose transport via ABC system | ATP [cytosol] + D-Galactose [extracellular space] + H2O [cytosol] → ADP [cytosol] + D-Galactose [cytosol] + H+ [cytosol] + phosphate [cytosol] | several | 3.6.3.17 | - | -
D-glucosamine transport via PEP:Pyr PTS | D-Glucosamine [extracellular space] + Phosphoenolpyruvate [cytosol] → D-Glucosamine 6-phosphate [cytosol] + pyruvate [cytosol] | several | - | g.613.peg.198 and g.613.peg.802 | -
gbbtn[c] ABC transport | ATP [cytosol] + gamma-butyrobetaine [extracellular space] + H2O [cytosol] → ADP [cytosol] + gamma-butyrobetaine [cytosol] + H+ [cytosol] + phosphate [cytosol] | several | - | g.613.peg.66 and g.613.peg.394 and g.613.peg.66 | -
Glycoaldehydye reversible transport | glycolaldehyde [extracellular space] ⇌ glycolaldehyde [cytosol] | several | - | - | -
D-gluconate transport via proton symport, reversible | D-gluconate [extracellular space] + H+ [extracellular space] ⇌ D-gluconate [cytosol] + H+ [cytosol] | several | - | g.613.peg.1814 or g.613.peg.1988 | -
D-glucose transport via ABC system | ATP [cytosol] + D-glucose [extracellular space] + H2O [cytosol] → ADP [cytosol] + D-glucose [cytosol] + H+ [cytosol] + phosphate [cytosol] | several | 3.6.3.17 | (g.613.peg.855 and g.613.peg.114 and g.613.peg.146) or g.613.peg.1898 | -
D-glucose transport via PEP:Pyr PTS | D-glucose [extracellular space] + Phosphoenolpyruvate [cytosol] → D-Glucose 6-phosphate [cytosol] + pyruvate [cytosol] | several | - | g.613.peg.198 and unknown gene and g.613.peg.802 and unknown genes | -
L-glutamine reversible transport via proton symport | L-glutamine [extracellular space] + H+ [extracellular space] ⇌ L-glutamine [cytosol] + H+ [cytosol] | several | - | - | -
4-aminobutyrate/glutamate antiport | 4-Aminobutanoate [cytosol] + L-glutamate(1-) [extracellular space] ⇌ 4-Aminobutanoate [extracellular space] + L-glutamate(1-) [cytosol] | several | - | g.613.peg.443 | -
L-glutamate transport via proton symport, reversible | L-glutamate(1-) [extracellular space] + H+ [extracellular space] ⇌ L-glutamate(1-) [cytosol] + H+ [cytosol] | several | - | - | -
Glycyl-L-asparagine transport via ABC system | ATP [cytosol] + Glycyl-L-asparagine [extracellular space] + H2O [cytosol] → ADP [cytosol] + Glycyl-L-asparagine [cytosol] + H+ [cytosol] + phosphate [cytosol] | several | - | (g.613.peg.1233 or g.613.peg.1970) or (g.613.peg.1885 or g.613.peg.1851) or g.613.peg.1522 or (g.613.peg.1697 or g.613.peg.1533 or g.613.peg.1218 or g.613.peg.1731) | -
Glycyl-L-aspartate transport via ABC system | ATP [cytosol] + Glycyl-L-aspartate [extracellular space] + H2O [cytosol] → ADP [cytosol] + Glycyl-L-aspartate [cytosol] + H+ [cytosol] + phosphate [cytosol] | several | - | (g.613.peg.1970 or g.613.peg.1233) or (g.613.peg.1851 or g.613.peg.1885) or g.613.peg.1522 or (g.613.peg.1218 or g.613.peg.1731 or g.613.peg.1533 or g.613.peg.1697) | -
Glycine betaine transport via ABC system | ATP [cytosol] + glycine betaine [extracellular space] + H2O [cytosol] → ADP [cytosol] + glycine betaine [cytosol] + H+ [cytosol] + phosphate [cytosol] | several | - | (g.613.peg.66 and g.613.peg.394 and g.613.peg.66) or g.613.peg.394 | -
glycerol-3-phosphate transport in via proton symport irreversible | Glycerol 3-phosphate [extracellular space] + H+ [extracellular space] → Glycerol 3-phosphate [cytosol] + H+ [cytosol] | several | - | g.613.peg.1844 | -
Gly-Cys ABC transporter | ATP [cytosol] + Gly-Cys [extracellular space] + H2O [cytosol] → ADP [cytosol] + Gly-Cys [cytosol] + H+ [cytosol] + phosphate [cytosol] | several | - | (g.613.peg.1970 or g.613.peg.1233) or (g.613.peg.1851 or g.613.peg.1885) or g.613.peg.1522 or (g.613.peg.1697 or g.613.peg.1533 or g.613.peg.1731 or g.613.peg.1218) | -
Glycerol Transport via Channel | Glycerol [cytosol] ⇌ Glycerol [extracellular space] | several | - | g.613.peg.416 or g.613.peg.1530 or g.613.peg.1506 or g.613.peg.898 | -
Glycyl-L-glutamine transport via ABC system | ATP [cytosol] + Glycyl-L-glutamine [extracellular space] + H2O [cytosol] → ADP [cytosol] + Glycyl-L-glutamine [cytosol] + H+ [cytosol] + phosphate [cytosol] | several | - | (g.613.peg.1233 or g.613.peg.1970) or (g.613.peg.1851 or g.613.peg.1885) or g.613.peg.1522 or (g.613.peg.1697 or g.613.peg.1533 or g.613.peg.1731 or g.613.peg.1218) | -
Glycyl-L-glutamate transport via ABC system | ATP [cytosol] + Glycyl-L-glutamate [extracellular space] + H2O [cytosol] → ADP [cytosol] + Glycyl-L-glutamate [cytosol] + H+ [cytosol] + phosphate [cytosol] | several | - | (g.613.peg.1233 or g.613.peg.1970) or (g.613.peg.1851 or g.613.peg.1885) or g.613.peg.1522 or (g.613.peg.1533 or g.613.peg.1697 or g.613.peg.1218 or g.613.peg.1731) | -
Transport of Glycylleucine by the Apical Pept1 Amino Acid Transporters | Glycylleucine [extracellular space] + H+ [extracellular space] → Glycylleucine [cytosol] + H+ [cytosol] | several | - | (g.613.peg.1970 or g.613.peg.1233) or (g.613.peg.1851 or g.613.peg.1885) or g.613.peg.1522 or (g.613.peg.1731 or g.613.peg.1218 or g.613.peg.1533 or g.613.peg.1697) | -
Glycyl-L-methionine transport via ABC system | ATP [cytosol] + Glycyl-L-methionine [extracellular space] + H2O [cytosol] → ADP [cytosol] + Glycyl-L-methionine [cytosol] + H+ [cytosol] + phosphate [cytosol] | several | - | (g.613.peg.1233 or g.613.peg.1970) or (g.613.peg.1885 or g.613.peg.1851) or g.613.peg.1522 or (g.613.peg.1533 or g.613.peg.1697 or g.613.peg.1731 or g.613.peg.1218) | -
Glycyl-L-phenylalanine transport via ABC system | ATP [cytosol] + Glycylphenylalanine [extracellular space] + H2O [cytosol] → ADP [cytosol] + Glycylphenylalanine [cytosol] + H+ [cytosol] + phosphate [cytosol] | several | - | (g.613.peg.1970 or g.613.peg.1233) or (g.613.peg.1851 or g.613.peg.1885) or g.613.peg.1522 or (g.613.peg.1731 or g.613.peg.1218 or g.613.peg.1533 or g.613.peg.1697) | -
Glycyl-L-proline transport via ABC system | ATP [cytosol] + Glycylproline [extracellular space] + H2O [cytosol] → ADP [cytosol] + Glycylproline [cytosol] + H+ [cytosol] + phosphate [cytosol] | several | - | (g.613.peg.1970 or g.613.peg.1233) or (g.613.peg.1851 or g.613.peg.1885) or g.613.peg.1522 or (g.613.peg.1697 or g.613.peg.1533 or g.613.peg.1218 or g.613.peg.1731) | -
Glycyl-L-tyrosine transport via ABC system | ATP [cytosol] + Glycyl-L-tyrosine [extracellular space] + H2O [cytosol] → ADP [cytosol] + Glycyl-L-tyrosine [cytosol] + H+ [cytosol] + phosphate [cytosol] | several | - | (g.613.peg.1233 or g.613.peg.1970) or (g.613.peg.1851 or g.613.peg.1885) or g.613.peg.1522 or (g.613.peg.1218 or g.613.peg.1731 or g.613.peg.1697 or g.613.peg.1533) | -
Glycine Reversible Transport via Proton Symport | Glycine [extracellular space] + H+ [extracellular space] ⇌ Glycine [cytosol] + H+ [cytosol] | several | - | g.613.peg.1024 or g.613.peg.2349 | -
guanine transport in via proton symport | Guanine [extracellular space] + H+ [extracellular space] → Guanine [cytosol] + H+ [cytosol] | several | - | - | -
H2O Transport via Diffusion | H2O [extracellular space] ⇌ H2O [cytosol] | several | - | unknown gene | -
Heme transport via ABC system | ATP [cytosol] + H2O [cytosol] + Protoheme [extracellular space] → ADP [cytosol] + H+ [cytosol] + Protoheme [cytosol] + phosphate [cytosol] | several | 3.6.3.41 | unknown gene | -
Mercury (Hg+2) ABC transporter | ATP [cytosol] + H2O [cytosol] + Hg2+ [cytosol] → ADP [cytosol] + H+ [cytosol] + Hg2+ [extracellular space] + phosphate [cytosol] | several | - | g.613.peg.834 or g.613.peg.2008 | -
L-histidine reversible transport via proton symport | H+ [extracellular space] + L-histidine [extracellular space] ⇌ H+ [cytosol] + L-histidine [cytosol] | several | - | - | -
Hypoxanthine Transport | Hypoxanthine [extracellular space] ⇌ Hypoxanthine [cytosol] | several | - | g.613.peg.330 | -
L-isoleucine reversible transport via proton symport | H+ [extracellular space] + L-isoleucine [extracellular space] ⇌ H+ [cytosol] + L-isoleucine [cytosol] | several | - | g.613.peg.2143 or g.613.peg.2094 | -
lactose transport via ABC system (import) | ATP [cytosol] + H2O [cytosol] + Lactose [extracellular space] → ADP [cytosol] + H+ [cytosol] + Lactose [cytosol] + phosphate [cytosol] | several | - | - | -
L-leucine reversible transport via proton symport | H+ [extracellular space] + L-leucine [extracellular space] ⇌ H+ [cytosol] + L-leucine [cytosol] | several | - | g.613.peg.2143 or g.613.peg.2094 | -
L-lysine reversible transport via proton symport | H+ [extracellular space] + L-lysinium(1+) [extracellular space] ⇌ H+ [cytosol] + L-lysinium(1+) [cytosol] | several | - | g.613.peg.1068 or g.613.peg.1760 | -
L-Lactate Reversible Transport via Proton Symport | H+ [extracellular space] + (S)-lactate [extracellular space] ⇌ H+ [cytosol] + (S)-lactate [cytosol] | several | - | - | -
maltohexaose transport via ABC system | ATP [cytosol] + H2O [cytosol] + Maltohexaose [extracellular space] → ADP [cytosol] + H+ [cytosol] + Maltohexaose [cytosol] + phosphate [cytosol] | several | - | g.613.peg.150 or g.613.peg.228 or g.613.peg.288 | -
Maltotriose transport via ABC system | ATP [cytosol] + H2O [cytosol] + maltotriose [extracellular space] → ADP [cytosol] + H+ [cytosol] + maltotriose [cytosol] + phosphate [cytosol] | several | 3.6.3 | g.613.peg.150 and g.613.peg.228 and g.613.peg.288 and unknown gene | -
maltose transport via ABC system | ATP [cytosol] + H2O [cytosol] + Maltose [extracellular space] → ADP [cytosol] + H+ [cytosol] + Maltose [cytosol] + phosphate [cytosol] | several | 3.6.3.19 | (g.613.peg.855 and g.613.peg.114 and g.613.peg.146) or g.613.peg.1898 or (g.613.peg.228 and g.613.peg.288 and g.613.peg.150) | -
maltose transport via PEP:Pyr PTS | Maltose [extracellular space] + Phosphoenolpyruvate [cytosol] → Maltose 6-phosphate [cytosol] + pyruvate [cytosol] | several | - | g.613.peg.198 and unknown gene and g.613.peg.802 and unknown gene | -
mannose transport via ABC transporter | ATP [cytosol] + H2O [cytosol] + D-Mannose [extracellular space] → ADP [cytosol] + H+ [cytosol] + D-Mannose [cytosol] + phosphate [cytosol] | several | - | - | -
D-mannose transport via PEP:Pyr PTS | D-Mannose [extracellular space] + Phosphoenolpyruvate [cytosol] → D-Mannose 6-phosphate [cytosol] + pyruvate [cytosol] | several | - | g.613.peg.809 or (g.613.peg.802 and g.613.peg.409 and g.613.peg.198 and g.613.peg.409 and g.613.peg.33) | -
L-methionyl-L-alanine transport via ABC system | ATP [cytosol] + H2O [cytosol] + L-methionyl-L-alanine [extracellular space] → ADP [cytosol] + H+ [cytosol] + L-methionyl-L-alanine [cytosol] + phosphate [cytosol] | several | - | (g.613.peg.1233 or g.613.peg.1970) or (g.613.peg.1885 or g.613.peg.1851) or g.613.peg.1522 or (g.613.peg.1533 or g.613.peg.1697 or g.613.peg.1218 or g.613.peg.1731) | -
D-methionine transport via ABC system | ATP [cytosol] + H2O [cytosol] + D-Methionine [extracellular space] → ADP [cytosol] + H+ [cytosol] + D-Methionine [cytosol] + phosphate [cytosol] | several | - | g.613.peg.1499 and (g.613.peg.1849 or g.613.peg.1699 or g.613.peg.1841 or g.613.peg.1566) and unknown gene | -
L-methionine S-oxide transport via ABC system | ATP [cytosol] + H2O [cytosol] + L-Methionine Sulfoxide [extracellular space] → ADP [cytosol] + H+ [cytosol] + L-Methionine Sulfoxide [cytosol] + phosphate [cytosol] | several | - | g.613.peg.1499 and unknown gene and (g.613.peg.1566 or g.613.peg.1841 or g.613.peg.1699 or g.613.peg.1849) | -
L-methionine-S-oxide reductase, reversible | L-Methionine Sulfoxide + Reduced thioredoxin ⇌ H2O + L-methionine + Oxidized thioredoxin | cytosol | - | g.613.peg.187 or g.613.peg.1281 | -
L-methionine reversible transport via proton symport | H+ [extracellular space] + L-methionine [extracellular space] ⇌ H+ [cytosol] + L-methionine [cytosol] | several | - | - | -
L-methionine R-oxide transport via ABC system | ATP [cytosol] + H2O [cytosol] + L-methionine-R-sulfoxide [extracellular space] → ADP [cytosol] + H+ [cytosol] + L-methionine-R-sulfoxide [cytosol] + phosphate [cytosol] | several | - | (g.613.peg.1849 or g.613.peg.1566 or g.613.peg.1841 or g.613.peg.1699) and unknown gene and g.613.peg.1499 | -
L-methionine transport via ABC system | ATP [cytosol] + H2O [cytosol] + L-methionine [extracellular space] → ADP [cytosol] + H+ [cytosol] + L-methionine [cytosol] + phosphate [cytosol] | several | - | unknown gene and (g.613.peg.1849 or g.613.peg.1699 or g.613.peg.1841 or g.613.peg.1566) and g.613.peg.1499 | -
mannitol transport via PEP:Pyr PTS | D-Mannitol [extracellular space] + Phosphoenolpyruvate [cytosol] → D-Mannitol 1-phosphate [cytosol] + pyruvate [cytosol] | several | - | g.613.peg.802 and g.613.peg.198 and g.613.peg.1620 and (g.613.peg.1108 or g.613.peg.1744) and (g.613.peg.1108 or g.613.peg.1744) | -
manganese transport via ABC system | ATP [cytosol] + H2O [cytosol] + Mn2+ [extracellular space] → ADP [cytosol] + H+ [cytosol] + Mn2+ [cytosol] + phosphate [cytosol] | several | 3.6.3.35 | g.613.peg.628 and unknown gene and g.613.peg.838 and g.613.peg.217 | -
manganese transport in via proton symport | H+ [extracellular space] + Mn2+ [extracellular space] → H+ [cytosol] + Mn2+ [cytosol] | several | - | g.613.peg.1781 or g.613.peg.290 or g.613.peg.651 or g.613.peg.1994 | -
Menaquinone 7 secretion | Menaquinone 7 [cytosol] → Menaquinone 7 [extracellular space] | several | - | - | -
Menaquinone 8 secretion | Menaquinone 8 [cytosol] → Menaquinone 8 [extracellular space] | several | - | - | -
Transport of Thf, Extracellular | 5-Methyltetrahydrofolate [cytosol] → 5-Methyltetrahydrofolate [extracellular space] | several | - | - | -
Nicotinic acid transport by proton symport reversible | H+ [cytosol] + Nicotinate [cytosol] ⇌ H+ [extracellular space] + Nicotinate [extracellular space] | several | - | - | -
Sodium Proton Antiporter (H:Na Is 1:1) | H+ [extracellular space] + Sodium [cytosol] ⇌ H+ [cytosol] + Sodium [extracellular space] | several | - | (g.613.peg.1159 or g.613.peg.1134) or (unknown gene and (g.613.peg.1134 or g.613.peg.1159)) | -
Transport of Ammonium ion | Ammonium [extracellular space] ⇌ Ammonium [cytosol] | several | - | g.613.peg.951 | -
NMN permease | NMN [extracellular space] → NMN [cytosol] | several | - | g.613.peg.2324 or g.613.peg.2144 or g.613.peg.2024 | -
O2 Transport (Diffusion) | O2 [extracellular space] ⇌ O2 [cytosol] | several | - | unknown gene | -
Lead (Pb+2) ABC transporter | ATP [cytosol] + H2O [cytosol] + Lead [cytosol] → ADP [cytosol] + H+ [cytosol] + Lead [extracellular space] + phosphate [cytosol] | several | - | g.613.peg.834 or g.613.peg.2008 | -
L-phenylalanine reversible transport via proton symport | H+ [extracellular space] + L-phenylalanine [extracellular space] ⇌ H+ [cytosol] + L-phenylalanine [cytosol] | several | - | - | -
phosphate transport via ABC system | ATP [cytosol] + H2O [cytosol] + phosphate [extracellular space] → ADP [cytosol] + H+ [cytosol] + 2 phosphate [cytosol] | several | 3.6.3.27 | g.613.peg.45 and (g.613.peg.762 or g.613.peg.908) and g.613.peg.195 and (g.613.peg.494 or g.613.peg.644) | -
propionate transporter, irreversible | propionate [cytosol] → propionate [extracellular space] | several | - | - | -
L-Proline Reversible Transport via Proton Symport | H+ [extracellular space] + L-proline [extracellular space] ⇌ H+ [cytosol] + L-proline [cytosol] | several | - | - | -
Pyridoxamine transport via ECF transporter | ATP [cytosol] + H2O [cytosol] + Pyridoxamine [extracellular space] → ADP [cytosol] + H+ [cytosol] + phosphate [cytosol] + Pyridoxamine [cytosol] | several | - | - | -
Pyridoxine transport via ECF transporter | ATP [cytosol] + H2O [cytosol] + Pyridoxine [extracellular space] → ADP [cytosol] + H+ [cytosol] + phosphate [cytosol] + Pyridoxine [cytosol] | several | - | - | -
Pyridoxal transport via ECF transporter | ATP [cytosol] + H2O [cytosol] + Pyridoxal [extracellular space] → ADP [cytosol] + H+ [cytosol] + phosphate [cytosol] + Pyridoxal [cytosol] | several | - | - | -
riboflavin transport in via proton symport reversible | H+ [extracellular space] + Riboflavin [extracellular space] ⇌ H+ [cytosol] + Riboflavin [cytosol] | several | - | g.613.peg.289 | -
salicin transport via PEP:Pyr PTS | Phosphoenolpyruvate [cytosol] + Salicin [extracellular space] → pyruvate [cytosol] + Salicin 6-phosphate [cytosol] | several | - | g.613.peg.392 and g.613.peg.392 and g.613.peg.802 and g.613.peg.392 and g.613.peg.198 | -
D sorbitol transport via PEPPyr PTS | Phosphoenolpyruvate [cytosol] + D-glucitol [extracellular space] → pyruvate [cytosol] + D-Sorbitol 6-phosphate [cytosol] | several | - | unknown genes and g.613.peg.802 and g.613.peg.198 and unknown gene | -
L-serine reversible transport via proton symport | H+ [extracellular space] + L-serine [extracellular space] ⇌ H+ [cytosol] + L-serine [cytosol] | several | - | g.613.peg.1024 or g.613.peg.2349 | -
Siroheme transport via ABC system | ATP [cytosol] + H2O [cytosol] + Siroheme [extracellular space] → ADP [cytosol] + H+ [cytosol] + phosphate [cytosol] + Siroheme [cytosol] | several | - | - | -
sulfate transport in via proton symport | H+ [extracellular space] + sulfate [extracellular space] ⇌ H+ [cytosol] + sulfate [cytosol] | several | - | g.613.peg.1272 or g.613.peg.1860 | -
spermidine transport via ABC system | ATP [cytosol] + H2O [cytosol] + Spermidine [extracellular space] → ADP [cytosol] + H+ [cytosol] + phosphate [cytosol] + Spermidine [cytosol] | several | 3.6.3.31 | unknown gene | -
succinate transport via proton symport | H+ [extracellular space] + Succinate [extracellular space] ⇌ H+ [cytosol] + Succinate [cytosol] | several | - | - | -
sucrose transport via PEP:Pyr PTS | Phosphoenolpyruvate [cytosol] + Sucrose [extracellular space] → pyruvate [cytosol] + Sucrose 6-phosphate [cytosol] | several | - | g.613.peg.198 and g.613.peg.802 and (g.613.peg.535 or g.613.peg.577) and (g.613.peg.577 or g.613.peg.535) | -
Tetrahydrofolate secretion | 5,6,7,8-Tetrahydrofolate [cytosol] → 5,6,7,8-Tetrahydrofolate [extracellular space] | several | - | - | -
Thiamine Transport in via Proton Antiport | H+ [cytosol] + Thiamin [extracellular space] ⇌ H+ [extracellular space] + Thiamin [cytosol] | several | - | unknown gene | -
L-threonine reversible transport via proton symport | H+ [extracellular space] + L-threonine [extracellular space] ⇌ H+ [cytosol] + L-threonine [cytosol] | several | - | - | -
trehalose transport via PEP:Pyr PTS | Phosphoenolpyruvate [cytosol] + Trehalose [extracellular space] → pyruvate [cytosol] + alpha,alpha-Trehalose 6-phosphate [cytosol] | several | 2.7.1.69 | g.613.peg.1481 and g.613.peg.802 and g.613.peg.198 and g.613.peg.1481 | -
L-tyrosine reversible transport via proton symport | H+ [extracellular space] + L-tyrosine [extracellular space] ⇌ H+ [cytosol] + L-tyrosine [cytosol] | several | - | - | -
L-valine reversible transport via proton symport | H+ [extracellular space] + L-valine [extracellular space] ⇌ H+ [cytosol] + L-valine [cytosol] | several | - | g.613.peg.2143 or g.613.peg.2094 | -
xanthine transport in via proton symport | H+ [extracellular space] + Xanthine [extracellular space] → H+ [cytosol] + Xanthine [cytosol] | several | - | g.613.peg.780 or g.613.peg.850 | -
D-Xylose Reversible Transport | aldehydo-D-xylose [extracellular space] ⇌ aldehydo-D-xylose [cytosol] | several | - | g.613.peg.121 or (g.613.peg.455 and unknown gene) | -
Major Facilitator(MFS) TCDB:2.A.1.14.6 | Chloride [extracellular space] ⇌ Chloride [cytosol] | several | - | unknown gene | -
Copper transport via ABC system | ATP [cytosol] + Cu2+ [extracellular space] + H2O [cytosol] → ADP [cytosol] + Cu2+ [cytosol] + H+ [cytosol] + phosphate [cytosol] | several | 3.6.3.4 | g.613.peg.834 or g.613.peg.2008 or g.613.peg.2116 | -
Copper export via ATPase | ATP [cytosol] + Cu2+ [cytosol] + H2O [cytosol] → ADP [cytosol] + Cu2+ [extracellular space] + H+ [cytosol] + phosphate [cytosol] | several | 3.6.3, 3.6.3.4 | g.613.peg.834 or g.613.peg.2008 or g.613.peg.2116 | -
magnesium transport via ABC system | ATP [cytosol] + H2O [cytosol] + magnesium [extracellular space] → ADP [cytosol] + H+ [cytosol] + magnesium [cytosol] + phosphate [cytosol] | several | 3.6.3.2 | unknown gene | -
magnesium transport in/out via permease (no H+) | magnesium [cytosol] ⇌ magnesium [extracellular space] | several | - | g.613.peg.2301 or g.613.peg.657 or g.613.peg.893 | -
nitrite transport in via proton symport, reversible | H+ [extracellular space] + Nitrite [extracellular space] ⇌ H+ [cytosol] + Nitrite [cytosol] | several | - | g.613.peg.37 | -
nitrate transport in via nitrite antiport | Nitrite [cytosol] + Nitrate [extracellular space] → Nitrite [extracellular space] + Nitrate [cytosol] | several | - | - | -
D-ribose transport out via ABC system | ATP [cytosol] + H2O [cytosol] + D-ribose [cytosol] → ADP [cytosol] + H+ [cytosol] + phosphate [cytosol] + D-ribose [extracellular space] | several | - | g.613.peg.801 and g.613.peg.645 and g.613.peg.777 and g.613.peg.283 | -
D-ribose transport via ABC system | ATP [cytosol] + H2O [cytosol] + D-ribose [extracellular space] → ADP [cytosol] + H+ [cytosol] + phosphate [cytosol] + D-ribose [cytosol] | several | 3.6.3.17 | g.613.peg.801 and g.613.peg.645 and g.613.peg.283 and g.613.peg.777 | -